A KEGG organism pathway
Organism: Bacteroides faecis (Prokaryotes > Bacteria > Bacteroidota > Bacteroides)
Derived from the reference map by orthology, which does not show that the pathway is active here.
Only part of this genome's gene assignments is listed here. (part 3 of 6)

Reaction sequence 43
(2) L-Fucose 1-phosphate <=> GDP-L-fucose. GTP + L-Fucose 1-phosphate <=> Diphosphate + GDP-L-fucose (R01951, EC 2.7.7.30). Catalysed by fucokinase / fucose-1-phosphate guanylyltransferase: fkp.

Reaction sequence 44 (genes listed for only part of it)
(1) 5-Phospho-alpha-D-ribose 1-diphosphate + L-Glutamine <=> 5-Phosphoribosylamine. 5-Phosphoribosylamine + Diphosphate + L-Glutamate <=> L-Glutamine + 5-Phospho-alpha-D-ribose 1-diphosphate + H2O (R01072, EC 2.4.2.14). Catalysed by amidophosphoribosyltransferase: K6V30_11415, K6V30_19005.
(2) 5-Phosphoribosylamine <=> 5'-Phosphoribosylglycinamide. ATP + 5-Phosphoribosylamine + Glycine <=> ADP + Orthophosphate + 5'-Phosphoribosylglycinamide (R04144, EC 6.3.4.13). Catalysed by phosphoribosylamine---glycine ligase: purD (K6V30_04905).
(3) 5'-Phosphoribosylglycinamide <=> 5'-Phosphoribosyl-N-formylglycinamide. 10-Formyltetrahydrofolate + 5'-Phosphoribosylglycinamide <=> Tetrahydrofolate + 5'-Phosphoribosyl-N-formylglycinamide (R04325, EC 2.1.2.2). Catalysed by phosphoribosylglycinamide formyltransferase 1: purN (K6V30_05425). Alternatively: Formate + ATP + 5'-Phosphoribosylglycinamide <=> ADP + Orthophosphate + 5'-Phosphoribosyl-N-formylglycinamide (R06974, EC 6.3.1.21). Catalysed by phosphoribosylglycinamide formyltransferase 2: purT (K6V30_15535).
(4) 5'-Phosphoribosyl-N-formylglycinamide <=> 2-(Formamido)-N1-(5'-phosphoribosyl)acetamidine. ATP + 5'-Phosphoribosyl-N-formylglycinamide + L-Glutamine + H2O <=> ADP + Orthophosphate + 2-(Formamido)-N1-(5'-phosphoribosyl)acetamidine + L-Glutamate (R04463, EC 6.3.5.3). Catalysed by phosphoribosylformylglycinamidine synthase: purL (K6V30_22195).
(5) 2-(Formamido)-N1-(5'-phosphoribosyl)acetamidine <=> Aminoimidazole ribotide. ATP + 2-(Formamido)-N1-(5'-phosphoribosyl)acetamidine <=> ADP + Orthophosphate + Aminoimidazole ribotide (R04208, EC 6.3.3.1). Catalysed by phosphoribosylformylglycinamidine cyclo-ligase: K6V30_09620.
(6) Aminoimidazole ribotide <=> 5-Carboxyamino-1-(5-phospho-D-ribosyl)imidazole. Reaction R07404.
(7) 5-Carboxyamino-1-(5-phospho-D-ribosyl)imidazole <=> 1-(5-Phospho-D-ribosyl)-5-amino-4-imidazolecarboxylate (R07405, EC 5.4.99.18). Catalysed by 5-(carboxyamino)imidazole ribonucleotide mutase: purE (K6V30_01990).
(8) 1-(5-Phospho-D-ribosyl)-5-amino-4-imidazolecarboxylate <=> 1-(5'-Phosphoribosyl)-5-amino-4-(N-succinocarboxamide)-imidazole. ATP + 1-(5-Phospho-D-ribosyl)-5-amino-4-imidazolecarboxylate + L-Aspartate <=> ADP + Orthophosphate + 1-(5'-Phosphoribosyl)-5-amino-4-(N-succinocarboxamide)-imidazole (R04591, EC 6.3.2.6). Catalysed by phosphoribosylaminoimidazole-succinocarboxamide synthase: K6V30_09650.
(9) 1-(5'-Phosphoribosyl)-5-amino-4-(N-succinocarboxamide)-imidazole <=> 1-(5'-Phosphoribosyl)-5-amino-4-imidazolecarboxamide. 1-(5'-Phosphoribosyl)-5-amino-4-(N-succinocarboxamide)-imidazole <=> Fumarate + 1-(5'-Phosphoribosyl)-5-amino-4-imidazolecarboxamide (R04559, EC 4.3.2.2). Catalysed by adenylosuccinate lyase: purB.
(10) 1-(5'-Phosphoribosyl)-5-amino-4-imidazolecarboxamide <=> 1-(5'-Phosphoribosyl)-5-formamido-4-imidazolecarboxamide. 10-Formyltetrahydrofolate + 1-(5'-Phosphoribosyl)-5-amino-4-imidazolecarboxamide <=> Tetrahydrofolate + 1-(5'-Phosphoribosyl)-5-formamido-4-imidazolecarboxamide (R04560, EC 2.1.2.3). Catalysed by phosphoribosylaminoimidazolecarboxamide formyltransferase / IMP cyclohydrolase: purH (K6V30_07520), K6V30_19185.
(11) 1-(5'-Phosphoribosyl)-5-formamido-4-imidazolecarboxamide <=> IMP. IMP + H2O <=> 1-(5'-Phosphoribosyl)-5-formamido-4-imidazolecarboxamide (R01127, EC 3.5.4.10). Catalysed by phosphoribosylaminoimidazolecarboxamide formyltransferase / IMP cyclohydrolase: purH, K6V30_19185.

Reaction sequence 45 (genes listed for only part of it)
(1) UDP-N-acetyl-alpha-D-glucosamine <=> UDP-3-O-(3-hydroxytetradecanoyl)-N-acetylglucosamine. (3R)-3-Hydroxytetradecanoyl-[acyl-carrier protein] + UDP-N-acetyl-alpha-D-glucosamine <=> Acyl-carrier protein + UDP-3-O-(3-hydroxytetradecanoyl)-N-acetylglucosamine (R04567, EC 2.3.1.129). Catalysed by UDP-N-acetylglucosamine acyltransferase: lpxA (K6V30_09590).
(2) UDP-3-O-(3-hydroxytetradecanoyl)-N-acetylglucosamine <=> UDP-3-O-(3-hydroxytetradecanoyl)-D-glucosamine. UDP-3-O-(3-hydroxytetradecanoyl)-N-acetylglucosamine + H2O <=> UDP-3-O-(3-hydroxytetradecanoyl)-D-glucosamine + Acetate (R04587, EC 3.5.1.108). Catalysed by UDP-3-O-[3-hydroxymyristoyl] N-acetylglucosamine deacetylase / 3-hydroxyacyl-[acyl-carrier-protein] dehydratase: K6V30_09595.
(3) UDP-3-O-(3-hydroxytetradecanoyl)-D-glucosamine <=> UDP-2,3-bis(3-hydroxytetradecanoyl)glucosamine. UDP-3-O-(3-hydroxytetradecanoyl)-D-glucosamine + (3R)-3-Hydroxytetradecanoyl-[acyl-carrier protein] <=> UDP-2,3-bis(3-hydroxytetradecanoyl)glucosamine + Acyl-carrier protein (R04550, EC 2.3.1.191). Catalysed by UDP-3-O-[3-hydroxymyristoyl] glucosamine N-acyltransferase: lpxD (K6V30_09600).
(4) UDP-2,3-bis(3-hydroxytetradecanoyl)glucosamine <=> Lipid X. UDP-2,3-bis(3-hydroxytetradecanoyl)glucosamine + H2O <=> UMP + Lipid X (R04549, EC 3.6.1.54). Catalysed by UDP-2,3-diacylglucosamine hydrolase: K6V30_06870.
(5) UDP-2,3-bis(3-hydroxytetradecanoyl)glucosamine + Lipid X <=> Lipid A disaccharide. UDP-2,3-bis(3-hydroxytetradecanoyl)glucosamine + Lipid X <=> UDP + Lipid A disaccharide (R04606, EC 2.4.1.182). Catalysed by lipid-A-disaccharide synthase: lpxB (K6V30_08570).
(6) Lipid A disaccharide <=> 2,3,2'3'-Tetrakis(3-hydroxytetradecanoyl)-D-glucosaminyl-1,6-beta-D-glucosamine 1,4'-bisphosphate. ATP + Lipid A disaccharide <=> ADP + 2,3,2'3'-Tetrakis(3-hydroxytetradecanoyl)-D-glucosaminyl-1,6-beta-D-glucosamine 1,4'-bisphosphate (R04657, EC 2.7.1.130). Catalysed by tetraacyldisaccharide 4'-kinase: lpxK (K6V30_23145).
(7) 2,3,2'3'-Tetrakis(3-hydroxytetradecanoyl)-D-glucosaminyl-1,6-beta-D-glucosamine 1,4'-bisphosphate <=> 3-Deoxy-D-manno-octulosonyl-lipid IV(A). 2,3,2'3'-Tetrakis(3-hydroxytetradecanoyl)-D-glucosaminyl-1,6-beta-D-glucosamine 1,4'-bisphosphate + CMP-3-deoxy-D-manno-octulosonate <=> 3-Deoxy-D-manno-octulosonyl-lipid IV(A) + CMP (R04658, EC 2.4.99.12). Catalysed by 3-deoxy-D-manno-octulosonic-acid transferase: K6V30_02670.
(8) 3-Deoxy-D-manno-octulosonyl-lipid IV(A) <=> KDO2-lipid IVA. 3-Deoxy-D-manno-octulosonyl-lipid IV(A) + CMP-3-deoxy-D-manno-octulosonate <=> KDO2-lipid IVA + CMP (R05074, EC 2.4.99.13). Catalysed by 3-deoxy-D-manno-octulosonic-acid transferase: K6V30_02670.
(9) KDO2-lipid IVA <=> Lauroyl-KDO2-lipid IV(A). Dodecanoyl-[acyl-carrier protein] + KDO2-lipid IVA <=> Lauroyl-KDO2-lipid IV(A) + Acyl-carrier protein (R05146, EC 2.3.1.241). Catalysed by Kdo2-lipid IVA lauroyltransferase/acyltransferase: K6V30_00485.
(10) Lauroyl-KDO2-lipid IV(A) <=> KDO2-lipid A. Reaction R05075.

Reaction sequence 46
(1) ADP <=> dADP. dADP + Thioredoxin disulfide + H2O <=> Thioredoxin + ADP (R02017, EC 1.17.4.1). Catalysed by ribonucleoside-diphosphate reductase alpha chain: K6V30_00450.
(2) dADP <=> dATP. ATP + dADP <=> ADP + dATP (R01137, EC 2.7.4.6). Catalysed by nucleoside-diphosphate kinase: ndk.
(3) New starting compound: GDP <=> dGDP. dGDP + Thioredoxin disulfide + H2O <=> GDP + Thioredoxin (R02019, EC 1.17.4.1). Catalysed by ribonucleoside-diphosphate reductase alpha chain: K6V30_00450.
(4) dGDP <=> dGTP. ATP + dGDP <=> ADP + dGTP (R01857, EC 2.7.4.6). Catalysed by nucleoside-diphosphate kinase: ndk.
(5) New starting compound: CDP <=> dCDP. dCDP + Thioredoxin disulfide + H2O <=> Thioredoxin + CDP (R02024, EC 1.17.4.1). Catalysed by ribonucleoside-diphosphate reductase alpha chain: K6V30_00450.
(6) dCDP <=> dCTP. ATP + dCDP <=> ADP + dCTP (R02326, EC 2.7.4.6). Catalysed by nucleoside-diphosphate kinase: ndk.
(7) New starting compound: UDP <=> dUDP. dUDP + Thioredoxin disulfide + H2O <=> Thioredoxin + UDP (R02018, EC 1.17.4.1). Catalysed by ribonucleoside-diphosphate reductase alpha chain: K6V30_00450.
(8) dUDP <=> dUTP. ATP + dUDP <=> ADP + dUTP (R02331, EC 2.7.4.6). Catalysed by nucleoside-diphosphate kinase: ndk.

Reaction sequence 47 (genes listed for only part of it)
(1) D-Glyceraldehyde 3-phosphate + Pyruvate <=> 1-Deoxy-D-xylulose 5-phosphate. Pyruvate + D-Glyceraldehyde 3-phosphate <=> 1-Deoxy-D-xylulose 5-phosphate + CO2 (R05636, EC 2.2.1.7). Catalysed by 1-deoxy-D-xylulose-5-phosphate synthase: dxs (K6V30_08905), K6V30_20260.
(2) 1-Deoxy-D-xylulose 5-phosphate <=> 2-C-Methyl-D-erythritol 4-phosphate. 2-C-Methyl-D-erythritol 4-phosphate + NADP+ <=> 1-Deoxy-D-xylulose 5-phosphate + NADPH + H+ (R05688, EC 1.1.1.267). Catalysed by 1-deoxy-D-xylulose-5-phosphate reductoisomerase: K6V30_24185.
(3) 2-C-Methyl-D-erythritol 4-phosphate <=> 4-(Cytidine 5'-diphospho)-2-C-methyl-D-erythritol. 2-C-Methyl-D-erythritol 4-phosphate + CTP <=> 4-(Cytidine 5'-diphospho)-2-C-methyl-D-erythritol + Diphosphate (R05633, EC 2.7.7.60). Catalysed by 2-C-methyl-D-erythritol 4-phosphate cytidylyltransferase: K6V30_08060.
(4) 4-(Cytidine 5'-diphospho)-2-C-methyl-D-erythritol <=> 2-Phospho-4-(cytidine 5'-diphospho)-2-C-methyl-D-erythritol. 4-(Cytidine 5'-diphospho)-2-C-methyl-D-erythritol + ATP <=> 2-Phospho-4-(cytidine 5'-diphospho)-2-C-methyl-D-erythritol + ADP (R05634, EC 2.7.1.148). Catalysed by 4-diphosphocytidyl-2-C-methyl-D-erythritol kinase: ispE (K6V30_15020).
(5) 2-Phospho-4-(cytidine 5'-diphospho)-2-C-methyl-D-erythritol <=> 2-C-Methyl-D-erythritol 2,4-cyclodiphosphate. 2-Phospho-4-(cytidine 5'-diphospho)-2-C-methyl-D-erythritol <=> 2-C-Methyl-D-erythritol 2,4-cyclodiphosphate + CMP (R05637, EC 4.6.1.12). Catalysed by 2-C-methyl-D-erythritol 2,4-cyclodiphosphate synthase: ispF (K6V30_07870).
(6) 2-C-Methyl-D-erythritol 2,4-cyclodiphosphate <=> 1-Hydroxy-2-methyl-2-butenyl 4-diphosphate. 2-C-Methyl-D-erythritol 2,4-cyclodiphosphate + 2 Reduced ferredoxin <=> 1-Hydroxy-2-methyl-2-butenyl 4-diphosphate + H2O + 2 Oxidized ferredoxin (R08689, EC 1.17.7.1). Catalysed by (E)-4-hydroxy-3-methylbut-2-enyl-diphosphate synthase: K6V30_01985. Alternatively: 1-Hydroxy-2-methyl-2-butenyl 4-diphosphate + H2O + Oxidized flavodoxin <=> 2-C-Methyl-D-erythritol 2,4-cyclodiphosphate + Reduced flavodoxin (R10859, EC 1.17.7.3). Catalysed by (E)-4-hydroxy-3-methylbut-2-enyl-diphosphate synthase: K6V30_01985.
(7) 1-Hydroxy-2-methyl-2-butenyl 4-diphosphate <=> Isopentenyl diphosphate. 1-Hydroxy-2-methyl-2-butenyl 4-diphosphate + 2 Reduced ferredoxin + 2 H+ <=> Isopentenyl diphosphate + 2 Oxidized ferredoxin + H2O (R05884, EC 1.17.7.4). Catalysed by 4-hydroxy-3-methylbut-2-en-1-yl diphosphate reductase: K6V30_24710.
(8) Isopentenyl diphosphate <=> Dimethylallyl diphosphate. Reaction R01123.

Reaction sequence 48 (genes listed for only part of it)
(1) Malonyl-[acyl-carrier protein] <=> Malonyl-[acp] methyl ester. S-Adenosyl-L-methionine + Malonyl-[acyl-carrier protein] <=> S-Adenosyl-L-homocysteine + Malonyl-[acp] methyl ester (R09543, EC 2.1.1.197). Catalysed by malonyl-CoA O-methyltransferase: bioC (K6V30_20485).
(2) Malonyl-[acp] methyl ester <=> 3-Ketoglutaryl-[acp] methyl ester. Malonyl-[acp] methyl ester + Malonyl-[acyl-carrier protein] <=> 3-Ketoglutaryl-[acp] methyl ester + CO2 + Acyl-carrier protein (R10115, EC 2.3.1.179). Catalysed by 3-oxoacyl-[acyl-carrier-protein] synthase II: fabF.
(3) 3-Ketoglutaryl-[acp] methyl ester <=> 3-Hydroxyglutaryl-[acp] methyl ester. 3-Ketoglutaryl-[acp] methyl ester + NADPH + H+ <=> 3-Hydroxyglutaryl-[acp] methyl ester + NADP+ (R10116, EC 1.1.1.100). Catalysed by 3-oxoacyl-[acyl-carrier protein] reductase: fabG.
(4) 3-Hydroxyglutaryl-[acp] methyl ester <=> Enoylglutaryl-[acp] methyl ester. Reaction R10117.
(5) Enoylglutaryl-[acp] methyl ester <=> Glutaryl-[acp] methyl ester. Enoylglutaryl-[acp] methyl ester + NADPH + H+ <=> Glutaryl-[acp] methyl ester + NADP+ (R10118, EC 1.3.1.10). Catalysed by enoyl-[acyl-carrier protein] reductase I: K6V30_09500.
(6) Glutaryl-[acp] methyl ester <=> 3-Ketopimeloyl-[acp] methyl ester. Glutaryl-[acp] methyl ester + Malonyl-[acyl-carrier protein] <=> 3-Ketopimeloyl-[acp] methyl ester + CO2 + Acyl-carrier protein (R10119, EC 2.3.1.179). Catalysed by 3-oxoacyl-[acyl-carrier-protein] synthase II: fabF.
(7) 3-Ketopimeloyl-[acp] methyl ester <=> 3-Hydroxypimeloyl-[acp] methyl ester. 3-Ketopimeloyl-[acp] methyl ester + NADPH + H+ <=> 3-Hydroxypimeloyl-[acp] methyl ester + NADP+ (R10120, EC 1.1.1.100). Catalysed by 3-oxoacyl-[acyl-carrier protein] reductase: fabG.
(8) 3-Hydroxypimeloyl-[acp] methyl ester <=> Enoylpimeloyl-[acp] methyl ester. Reaction R10121.
(9) Enoylpimeloyl-[acp] methyl ester <=> Pimeloyl-[acyl-carrier protein] methyl ester. Enoylpimeloyl-[acp] methyl ester + NADPH + H+ <=> Pimeloyl-[acyl-carrier protein] methyl ester + NADP+ (R10122, EC 1.3.1.10). Catalysed by enoyl-[acyl-carrier protein] reductase I: K6V30_09500.
(10) Pimeloyl-[acyl-carrier protein] methyl ester <=> Pimeloyl-[acyl-carrier protein]. Pimeloyl-[acyl-carrier protein] methyl ester + H2O <=> Pimeloyl-[acyl-carrier protein] + Methanol (R09725, EC 3.1.1.85). Catalysed by pimeloyl-[acyl-carrier protein] methyl ester esterase: K6V30_20480.

Reaction sequence 49 (genes listed for only part of it)
(1) Chorismate <=> Isochorismate (R01717, EC 5.4.4.2). Catalysed by isochorismate synthase: K6V30_12470.
(2) Isochorismate <=> 2-Succinyl-5-enolpyruvyl-6-hydroxy-3-cyclohexene-1-carboxylate. Isochorismate + 2-Oxoglutarate <=> 2-Succinyl-5-enolpyruvyl-6-hydroxy-3-cyclohexene-1-carboxylate + CO2 (R08165, EC 2.2.1.9). Catalysed by 2-succinyl-5-enolpyruvyl-6-hydroxy-3-cyclohexene-1-carboxylate synthase: menD (K6V30_12475), K6V30_18320.
(3) 2-Succinyl-5-enolpyruvyl-6-hydroxy-3-cyclohexene-1-carboxylate <=> (1R,6R)-6-Hydroxy-2-succinylcyclohexa-2,4-diene-1-carboxylate. Reaction R08166.
(4) (1R,6R)-6-Hydroxy-2-succinylcyclohexa-2,4-diene-1-carboxylate <=> 2-Succinylbenzoate. 2-Succinylbenzoate + H2O <=> (1R,6R)-6-Hydroxy-2-succinylcyclohexa-2,4-diene-1-carboxylate (R04031, EC 4.2.1.113). Catalysed by o-succinylbenzoate synthase: K6V30_12485.
(5) 2-Succinylbenzoate <=> 2-Succinylbenzoyl-CoA. ATP + 2-Succinylbenzoate + CoA <=> AMP + Diphosphate + 2-Succinylbenzoyl-CoA (R04030, EC 6.2.1.26). Catalysed by o-succinylbenzoate---CoA ligase: K6V30_12490.
(6) 2-Succinylbenzoyl-CoA <=> 1,4-Dihydroxy-2-naphthoyl-CoA. 2-Succinylbenzoyl-CoA <=> 1,4-Dihydroxy-2-naphthoyl-CoA + H2O (R07263, EC 4.1.3.36). Catalysed by naphthoate synthase: menB (K6V30_12480).
(7) 1,4-Dihydroxy-2-naphthoyl-CoA <=> 1,4-Dihydroxy-2-naphthoate. Reaction R07262.
(8) 1,4-Dihydroxy-2-naphthoate + all-trans-Polyprenyl diphosphate <=> Demethylmenaquinol. all-trans-Polyprenyl diphosphate + 1,4-Dihydroxy-2-naphthoate <=> Demethylmenaquinol + Diphosphate + CO2 (R10757, EC 2.5.1.74). Catalysed by 1,4-dihydroxy-2-naphthoate polyprenyltransferase: K6V30_24515.
(9) Demethylmenaquinol <=> Menaquinol. Demethylmenaquinol + S-Adenosyl-L-methionine <=> Menaquinol + S-Adenosyl-L-homocysteine (R09736, EC 2.1.1.163). Catalysed by demethylmenaquinone methyltransferase / 2-methoxy-6-polyprenyl-1,4-benzoquinol methylase: ubiE (K6V30_09645).

Reaction sequence 50 (genes listed for only part of it)
(1) L-Aspartate <=> 4-Phospho-L-aspartate. Reaction R00480 (K6V30_01795, K6V30_20030, thrA), as in step 1 of reaction sequence 8.
(2) 4-Phospho-L-aspartate <=> L-Aspartate 4-semialdehyde. Reaction R02291 (K6V30_06660), as in step 2 of reaction sequence 8.
(3) L-Aspartate 4-semialdehyde <=> L-Homoserine. L-Homoserine + NAD+ <=> L-Aspartate 4-semialdehyde + NADH + H+ (R01773, EC 1.1.1.3). Catalysed by bifunctional aspartokinase / homoserine dehydrogenase 1: thrA. Alternatively: L-Homoserine + NADP+ <=> L-Aspartate 4-semialdehyde + NADPH + H+ (R01775, EC 1.1.1.3). Catalysed by bifunctional aspartokinase / homoserine dehydrogenase 1: thrA.
(4) L-Homoserine <=> O-Succinyl-L-homoserine. Succinyl-CoA + L-Homoserine <=> CoA + O-Succinyl-L-homoserine (R01777, EC 2.3.1.46). Catalysed by homoserine O-succinyltransferase/O-acetyltransferase: metA (K6V30_01665).
(5) O-Succinyl-L-homoserine <=> L-Cystathionine. Reaction R03260.
(6) From the product of step 3: L-Homoserine <=> O-Phospho-L-homoserine. Reaction R01771.
(7) O-Phospho-L-homoserine <=> L-Cystathionine. Reaction R13363.
(8) L-Cystathionine <=> L-Homocysteine. L-Cystathionine + H2O <=> L-Homocysteine + Ammonia + Pyruvate (R01286, EC 4.4.1.13). Catalysed by cysteine-S-conjugate beta-lyase: K6V30_09090, K6V30_20220.
(9) L-Homocysteine <=> L-Methionine. 5-Methyltetrahydrofolate + L-Homocysteine <=> Tetrahydrofolate + L-Methionine (R00946, EC 2.1.1.13). Catalysed by 5-methyltetrahydrofolate--homocysteine methyltransferase: metH (K6V30_13955).

Reaction sequence 51 (genes listed for only part of it)
(1) Sulfur-carrier protein <=> Adenylyl-[sulfur-carrier protein]. Reaction R07459.
(2) Adenylyl-[sulfur-carrier protein] <=> Thiocarboxy-[sulfur-carrier protein]. Reaction R07461.
(3) New starting compound: L-Tyrosine <=> Iminoglycine. L-Tyrosine + S-Adenosyl-L-methionine + Reduced acceptor <=> Iminoglycine + 4-Cresol + 5'-Deoxyadenosine + L-Methionine + Acceptor (R10246, EC 4.1.99.19). Catalysed by 2-iminoacetate synthase: thiH (K6V30_15200), hydG (K6V30_22580).
(4) 1-Deoxy-D-xylulose 5-phosphate + Iminoglycine + Thiocarboxy-[sulfur-carrier protein] <=> 2-[(2R,5Z)-2-Carboxy-4-methylthiazol-5(2H)-ylidene]ethyl phosphate. 1-Deoxy-D-xylulose 5-phosphate + Iminoglycine + Thiocarboxy-[sulfur-carrier protein] <=> 2-[(2R,5Z)-2-Carboxy-4-methylthiazol-5(2H)-ylidene]ethyl phosphate + Sulfur-carrier protein + 2 H2O (R10247, EC 2.8.1.10). Catalysed by thiazole synthase: K6V30_15210.
(5) 2-[(2R,5Z)-2-Carboxy-4-methylthiazol-5(2H)-ylidene]ethyl phosphate <=> 2-(2-Carboxy-4-methylthiazol-5-yl)ethyl phosphate. Reaction R09977.
(6) New starting compound: Aminoimidazole ribotide <=> 4-Amino-2-methyl-5-(phosphooxymethyl)pyrimidine. Aminoimidazole ribotide + S-Adenosyl-L-methionine <=> 4-Amino-2-methyl-5-(phosphooxymethyl)pyrimidine + 5'-Deoxyadenosine + L-Methionine + Formate + CO (R03472, EC 4.1.99.17). Catalysed by phosphomethylpyrimidine synthase: thiC (K6V30_15205).
(7) 4-Amino-2-methyl-5-(phosphooxymethyl)pyrimidine <=> 4-Amino-5-hydroxymethyl-2-methylpyrimidine diphosphate. ATP + 4-Amino-2-methyl-5-(phosphooxymethyl)pyrimidine <=> ADP + 4-Amino-5-hydroxymethyl-2-methylpyrimidine diphosphate (R04509, EC 2.7.4.7). Catalysed by hydroxymethylpyrimidine/phosphomethylpyrimidine kinase: thiD (K6V30_16960).
(8) 4-Amino-5-hydroxymethyl-2-methylpyrimidine diphosphate + 2-(2-Carboxy-4-methylthiazol-5-yl)ethyl phosphate <=> Thiamin monophosphate. 4-Amino-5-hydroxymethyl-2-methylpyrimidine diphosphate + 2-(2-Carboxy-4-methylthiazol-5-yl)ethyl phosphate <=> Thiamin monophosphate + Diphosphate + CO2 (R10712, EC 2.5.1.3). Catalysed by thiamine-phosphate pyrophosphorylase: K6V30_15190, K6V30_15215.
(9) Thiamin monophosphate <=> Thiamin diphosphate. ATP + Thiamin monophosphate <=> ADP + Thiamin diphosphate (R00617, EC 2.7.4.16). Catalysed by thiamine-monophosphate kinase: thiL (K6V30_23155).

Reaction sequence 52 (genes listed for only part of it)
(1) L-Glutamate <=> N-Acetyl-L-glutamate. Reaction R00259.
(2) N-Acetyl-L-glutamate <=> N-Acetyl-L-glutamate 5-phosphate. ATP + N-Acetyl-L-glutamate <=> ADP + N-Acetyl-L-glutamate 5-phosphate (R02649, EC 2.7.2.8). Catalysed by acetylglutamate kinase: argB (K6V30_05600).
(3) N-Acetyl-L-glutamate 5-phosphate <=> N-Acetyl-L-glutamate 5-semialdehyde. N-Acetyl-L-glutamate 5-semialdehyde + Orthophosphate + NADP+ <=> N-Acetyl-L-glutamate 5-phosphate + NADPH + H+ (R03443, EC 1.2.1.38). Catalysed by N-acetyl-gamma-glutamyl-phosphate reductase: argC (K6V30_07285).
(4) N-Acetyl-L-glutamate 5-semialdehyde <=> N-Acetylornithine. N-Acetylornithine + 2-Oxoglutarate <=> N-Acetyl-L-glutamate 5-semialdehyde + L-Glutamate (R02283, EC 2.6.1.11). Catalysed by acetylornithine/N-succinyldiaminopimelate aminotransferase: K6V30_07280.
(5) N-Acetylornithine + Carbamoyl phosphate <=> N-Acetyl-L-citrulline. Reaction R07245.
(6) N-Acetyl-L-citrulline <=> L-Citrulline. N-Acetyl-L-citrulline + H2O <=> Acetate + L-Citrulline (R09107, EC 3.5.1.16). Catalysed by acetylornithine deacetylase: K6V30_06215.
(7) L-Citrulline + L-Aspartate <=> N-(L-Arginino)succinate. ATP + L-Citrulline + L-Aspartate <=> AMP + Diphosphate + N-(L-Arginino)succinate (R01954, EC 6.3.4.5). Catalysed by argininosuccinate synthase: K6V30_07290.
(8) N-(L-Arginino)succinate <=> L-Arginine + Fumarate. N-(L-Arginino)succinate <=> Fumarate + L-Arginine (R01086, EC 4.3.2.1). Catalysed by argininosuccinate lyase: argH (K6V30_07045).

Reaction sequence 53 (genes listed for only part of it)
(1) Phosphoenolpyruvate + D-Erythrose 4-phosphate <=> 2-Dehydro-3-deoxy-D-arabino-heptonate 7-phosphate. Reaction R01826.
(2) 2-Dehydro-3-deoxy-D-arabino-heptonate 7-phosphate <=> 3-Dehydroquinate. 2-Dehydro-3-deoxy-D-arabino-heptonate 7-phosphate <=> 3-Dehydroquinate + Orthophosphate (R03083, EC 4.2.3.4). Catalysed by 3-dehydroquinate synthase: aroB (K6V30_08420).
(3) 3-Dehydroquinate <=> 3-Dehydroshikimate. 3-Dehydroquinate <=> 3-Dehydroshikimate + H2O (R03084, EC 4.2.1.10). Catalysed by 3-dehydroquinate dehydratase II: aroQ (K6V30_03300).
(4) 3-Dehydroshikimate <=> Shikimate. Reaction R02413.
(5) Shikimate <=> Shikimate 3-phosphate. ATP + Shikimate <=> ADP + Shikimate 3-phosphate (R02412, EC 2.7.1.71). Catalysed by shikimate kinase: K6V30_05590.
(6) Shikimate 3-phosphate <=> 5-O-(1-Carboxyvinyl)-3-phosphoshikimate. Phosphoenolpyruvate + Shikimate 3-phosphate <=> Orthophosphate + 5-O-(1-Carboxyvinyl)-3-phosphoshikimate (R03460, EC 2.5.1.19). Catalysed by 3-phosphoshikimate 1-carboxyvinyltransferase: aroA (K6V30_00635).
(7) 5-O-(1-Carboxyvinyl)-3-phosphoshikimate <=> Chorismate. 5-O-(1-Carboxyvinyl)-3-phosphoshikimate <=> Chorismate + Orthophosphate (R01714, EC 4.2.3.5). Catalysed by chorismate synthase: aroC (K6V30_24820).

Reaction sequence 54 (genes listed for only part of it)
(1) UDP <=> dUDP. Reaction R02018 (K6V30_00450), as in step 7 of reaction sequence 46.
(2) dUDP <=> dUTP. Reaction R02331 (ndk), as in step 8 of reaction sequence 46.
(3) dUTP <=> dUMP. dUTP + H2O <=> dUMP + Diphosphate (R02100, EC 3.6.1.23). Catalysed by dUTP diphosphatase: dut (K6V30_05920).
(4) dUMP <=> dTMP. dUMP + 5,10-Methylenetetrahydrofolate <=> Dihydrofolate + dTMP (R02101, EC 2.1.1.45). Catalysed by thymidylate synthase: K6V30_24635.
(5) dTMP <=> dTDP. Reaction R02094.
(6) dTDP <=> dTTP. ATP + dTDP <=> ADP + dTTP (R02093, EC 2.7.4.6). Catalysed by nucleoside-diphosphate kinase: ndk.

Reaction sequence 55 (genes listed for only part of it)
(1) Oxaloacetate + Propanoyl-CoA <=> 2-Methylcitrate. 2-Methylcitrate + CoA <=> Propanoyl-CoA + Oxaloacetate + H2O (R00931, EC 2.3.3.5). Catalysed by 2-methylcitrate synthase: K6V30_24745.
(2) 2-Methylcitrate <=> 2-Methyl-trans-aconitate. Reaction R11263.
(3) 2-Methyl-trans-aconitate <=> (Z)-But-2-ene-1,2,3-tricarboxylate. Reaction R11264.
(4) (Z)-But-2-ene-1,2,3-tricarboxylate <=> (2S,3R)-3-Hydroxybutane-1,2,3-tricarboxylate. (2S,3R)-3-Hydroxybutane-1,2,3-tricarboxylate <=> (Z)-But-2-ene-1,2,3-tricarboxylate + H2O (R04425, EC 4.2.1.99). Catalysed by aconitate hydratase A / 2-methylisocitrate dehydratase: K6V30_24755.
(5) (2S,3R)-3-Hydroxybutane-1,2,3-tricarboxylate <=> Succinate. Reaction R00409.
(6) Succinate <=> Fumarate. Reaction R02164 (K6V30_04015, K6V30_04020), as in step 5 of reaction sequence 14.
(7) Fumarate <=> (S)-Malate. Reaction R01082 (K6V30_00970), as in step 6 of reaction sequence 14.
(8) (S)-Malate <=> Oxaloacetate. Reaction R00342 (K6V30_01955, mdh), as in step 7 of reaction sequence 14.

Reaction sequence 56 (genes listed for only part of it)
(1) D-Glucuronate <=> D-Fructuronate (R01482, EC 5.3.1.12). Catalysed by glucuronate isomerase: uxaC.
(2) D-Fructuronate <=> D-Mannonate. Reaction R02454.
(3) D-Mannonate <=> 2-Dehydro-3-deoxy-D-gluconate. D-Mannonate <=> 2-Dehydro-3-deoxy-D-gluconate + H2O (R05606, EC 4.2.1.8). Catalysed by mannonate dehydratase: uxuA (K6V30_13415), uxuA (K6V30_20420).
(4) 2-Dehydro-3-deoxy-D-gluconate <=> 2-Dehydro-3-deoxy-6-phospho-D-gluconate. Reaction R01541 (K6V30_19335), as in step 4 of reaction sequence 21.
(5) 2-Dehydro-3-deoxy-6-phospho-D-gluconate <=> Pyruvate + D-Glyceraldehyde 3-phosphate. Reaction R05605 (K6V30_19330), as in step 5 of reaction sequence 21.

Reaction sequence 57 (genes listed for only part of it)
(1) D-Erythrose 4-phosphate <=> 4-Phospho-D-erythronate. Reaction R01825.
(2) 4-Phospho-D-erythronate <=> 2-Oxo-3-hydroxy-4-phosphobutanoate. 4-Phospho-D-erythronate + NAD+ <=> 2-Oxo-3-hydroxy-4-phosphobutanoate + NADH + H+ (R04210, EC 1.1.1.290). Catalysed by erythronate-4-phosphate dehydrogenase: pdxB (K6V30_05430).
(3) 2-Oxo-3-hydroxy-4-phosphobutanoate <=> O-Phospho-4-hydroxy-L-threonine. O-Phospho-4-hydroxy-L-threonine + 2-Oxoglutarate <=> 2-Oxo-3-hydroxy-4-phosphobutanoate + L-Glutamate (R05085, EC 2.6.1.52). Catalysed by phosphoserine aminotransferase: serC.
(4) O-Phospho-4-hydroxy-L-threonine <=> 2-Amino-3-oxo-4-phosphonooxybutyrate. Reaction R05681.
(5) 2-Amino-3-oxo-4-phosphonooxybutyrate <=> 3-Amino-2-oxopropyl phosphate. Reaction R07406.
(6) 3-Amino-2-oxopropyl phosphate <=> Pyridoxine phosphate. 3-Amino-2-oxopropyl phosphate + 1-Deoxy-D-xylulose 5-phosphate <=> Pyridoxine phosphate + Orthophosphate + 2 H2O (R05838, EC 2.6.99.2). Catalysed by pyridoxine 5-phosphate synthase: K6V30_08035.
(7) Pyridoxine phosphate <=> Pyridoxal phosphate. Pyridoxine phosphate + Oxygen <=> Hydrogen peroxide + Pyridoxal phosphate (R00278, EC 1.4.3.5). Catalysed by pyridoxamine 5'-phosphate oxidase: pdxH (K6V30_21420).

Reaction sequence 58 (genes listed for only part of it)
(1) Acetyl-CoA <=> Malonyl-CoA. ATP + Acetyl-CoA + HCO3- <=> ADP + Orthophosphate + Malonyl-CoA (R00742, EC 6.4.1.2). Catalysed by acetyl-CoA carboxylase, biotin carboxylase subunit: accC (K6V30_20505), accC (K6V30_23825).
(2) Malonyl-CoA <=> Malonyl-[acyl-carrier protein]. Malonyl-CoA + Acyl-carrier protein <=> CoA + Malonyl-[acyl-carrier protein] (R01626, EC 2.3.1.39). Catalysed by [acyl-carrier-protein] S-malonyltransferase: fabD (K6V30_16965).
(3) From the substrate of step 1: Acetyl-CoA <=> Acetyl-[acyl-carrier protein]. Reaction R01624.
(4) Acetyl-[acyl-carrier protein] + Malonyl-[acyl-carrier protein] <=> Acetoacetyl-[acp]. Reaction R04355 (fabF), as in step 1 of reaction sequence 1.
  Alternative to steps 3-4: Acetyl-CoA + Malonyl-[acyl-carrier protein] <=> Acetoacetyl-[acp]. Acetyl-CoA + Malonyl-[acyl-carrier protein] <=> Acetoacetyl-[acp] + CoA + CO2 (R10707, EC 2.3.1.180). Catalysed by 3-oxoacyl-[acyl-carrier-protein] synthase III: K6V30_07615, K6V30_13370, K6V30_23565.

Reaction sequence 59 (genes listed for only part of it)
(1) AMP <=> IMP. Reaction R00181.
(2) IMP <=> Inosine. IMP + H2O <=> Inosine + Orthophosphate (R01126, EC 3.1.3.5). Catalysed by 5'-nucleotidase: K6V30_01835; 5'/3'-nucleotidase: surE (K6V30_08565).
(3) From the substrate of step 1: AMP <=> Adenosine. AMP + H2O <=> Adenosine + Orthophosphate (R00183, EC 3.1.3.5). Catalysed by 5'-nucleotidase: K6V30_01835; 5'/3'-nucleotidase: surE.
(4) Adenosine <=> Inosine. Adenosine + H2O <=> Inosine + Ammonia (R01560, EC 3.5.4.4). Catalysed by purine-nucleoside/S-methyl-5'-thioadenosine phosphorylase / adenosine deaminase: pgeF (K6V30_10480).
(5) Inosine <=> Hypoxanthine. Inosine + Orthophosphate <=> Hypoxanthine + alpha-D-Ribose 1-phosphate (R01863, EC 2.4.2.1). Catalysed by purine-nucleoside phosphorylase: K6V30_23150; purine-nucleoside/S-methyl-5'-thioadenosine phosphorylase / adenosine deaminase: pgeF.
(6) Hypoxanthine <=> Xanthine. Reaction R01768 or R01769.
(7) Xanthine <=> Urate. Reaction R02103 or R02107.

Reaction sequence 60 (genes listed for only part of it)
(1) D-Fructose 6-phosphate <=> D-Glucosamine 6-phosphate. L-Glutamine + D-Fructose 6-phosphate <=> L-Glutamate + D-Glucosamine 6-phosphate (R00768, EC 2.6.1.16). Catalysed by glutamine---fructose-6-phosphate transaminase (isomerizing): glmS (K6V30_19010).
(2) D-Glucosamine 6-phosphate <=> alpha-D-Glucosamine 1-phosphate. Reaction R02060.
(3) alpha-D-Glucosamine 1-phosphate <=> N-Acetyl-alpha-D-glucosamine 1-phosphate. Reaction R05332.
(4) N-Acetyl-alpha-D-glucosamine 1-phosphate <=> UDP-N-acetyl-alpha-D-glucosamine. Reaction R00416.
(5) UDP-N-acetyl-alpha-D-glucosamine <=> UDP-N-acetyl-3-(1-carboxyvinyl)-D-glucosamine. Phosphoenolpyruvate + UDP-N-acetyl-alpha-D-glucosamine <=> UDP-N-acetyl-3-(1-carboxyvinyl)-D-glucosamine + Orthophosphate (R00660, EC 2.5.1.7). Catalysed by UDP-N-acetylglucosamine 1-carboxyvinyltransferase: murA (K6V30_24200).
(6) UDP-N-acetyl-3-(1-carboxyvinyl)-D-glucosamine <=> UDP-N-acetylmuramate. UDP-N-acetylmuramate + NAD+ <=> UDP-N-acetyl-3-(1-carboxyvinyl)-D-glucosamine + NADH + H+ (R03191, EC 1.3.1.98). Catalysed by UDP-N-acetylmuramate dehydrogenase: murB (K6V30_19985). Alternatively: UDP-N-acetylmuramate + NADP+ <=> UDP-N-acetyl-3-(1-carboxyvinyl)-D-glucosamine + NADPH + H+ (R03192, EC 1.3.1.98). Catalysed by UDP-N-acetylmuramate dehydrogenase: murB.

Reaction sequence 61
(1) Chorismate <=> Prephenate (R01715, EC 5.4.99.5). Catalysed by chorismate mutase: K6V30_08115.
(2) Prephenate <=> Phenylpyruvate. Prephenate <=> Phenylpyruvate + H2O + CO2 (R01373, EC 4.2.1.51). Catalysed by prephenate dehydratase: K6V30_08125.
(3) Phenylpyruvate <=> L-Phenylalanine. L-Phenylalanine + 2-Oxoglutarate <=> Phenylpyruvate + L-Glutamate (R00694, EC 2.6.1.1, 2.6.1.9). Catalysed by aspartate aminotransferase: K6V30_01680, K6V30_20610; histidinol-phosphate aminotransferase: hisC.

This pathway is Metabolic pathways - Bacteroides faecis.
KEGG pathway bfe01100
